One subsystem of Path2Models BMID000000141380, a genome-scale metabolic model of Granulicella tundricola MP5ACTX9: 5 reactions and 6 genes.
The model assigns no subsystems; reactions are grouped by the KEGG pathway of their KEGG reaction, so a group may be only a fragment of its pathway. Arrows are two-way because the pipeline did not curate directions.

1. Acetyl-CoA:acetyl-CoA C-acetyltransferase, EC 2.3.1.16, 2.3.1.9
   CoA + acetoacetyl-CoA(4-) <-> 2 acetyl-CoA(4-)  (intracellular)
   Genes: AciX9_1021
   KEGG R00238

2. Succinyl-CoA:acetyl-CoA C-acyltransferase, EC 2.3.1.-, 2.3.1.16, 2.3.1.174
   CoA + 3-oxoadipyl-CoA(5-) <-> acetyl-CoA(4-) + succinyl-CoA(5-)  (intracellular)
   Genes: AciX9_2142
   KEGG R00829

3. 4-Carboxymuconolactone carboxy-lyase, EC 4.1.1.44
   H(+) + 2-(carboxylatomethyl)-5-oxo-2,5-dihydro-2-furoate(2-) <-> CO(2) + 5-oxo-4,5-dihydro-2-furylacetate  (intracellular)
   Genes: AciX9_0136
   KEGG R03470

4. (S)-3-Hydroxybutanoyl-CoA:NADP+ oxidoreductase, EC 1.1.1.157, 1.1.1.35
   H(+) + acetoacetyl-CoA(4-) + NADPH <-> (S)-3-hydroxybutanoyl-CoA(4-) + NADP(+)  (intracellular)
   Genes: AciX9_1202 or AciX9_2143
   KEGG R01976

5. (S)-3-Hydroxybutanoyl-CoA hydro-lyase, EC 4.2.1.-, 4.2.1.116, 4.2.1.17, 4.2.1.55
   H2O + crotonoyl-CoA(4-) <-> (S)-3-hydroxybutanoyl-CoA(4-)  (intracellular)
   Genes: AciX9_2966
   KEGG R03026

Subsystem: Benzoate degradation